A KEGG organism pathway
Organism: Burkholderia cenocepacia DWS 37E-2 (Prokaryotes > Bacteria > Betaproteobacteria > Burkholderia)
Derived from the reference map by orthology, which does not show that the pathway is active here.
Only part of this genome's gene assignments is listed here.

## Reactions
  Nitrite => Ammonia. Ammonia + 3 NAD+ + 2 H2O <=> Nitrite + 3 NADH + 3 H+ (R00787, EC 1.7.1.15). Catalysed by nitrite reductase (NADH) large subunit: nirB (DM40_4520); nitrite reductase (NADH) small subunit: nirD (DM40_4519).

Name of this pathway: Nitrogen cycle - Burkholderia cenocepacia DWS 37E-2
KEGG pathway bcew01310
Class: Pathway map
